One subsystem of 2702.348 (emmamglass/Gardnerella_Pangenome), a genome-scale metabolic model of Gardnerella vaginalis: 11 reactions and 10 genes.
The model file names no subsystems; reactions are grouped by the subsystem or pathway that their identifiers have in BiGG, VMH, KEGG or MetaCyc, so a group may be only a fragment of its pathway.
Gene identifiers with a prefix, such as lrr:N134_00365, appear to be sequence matches in KEGG and can belong to other species.

- Glycerophosphoethanolamine + H2O -> Aminoethanol + H+ + Glycerol-3-phosphate in the cytosol. Glycerophosphodiester phosphodiesterase (Glycerophosphoethanolamine) (EC 3.1.4.2, 3.1.4.46), encoded by lrr:N134_00365.
- Glycerol-3-phosphate + NAD <-> Glycerone-phosphate + NADH + H+ in the cytosol. 1.1.1.8-RXN (EC 1.1.1.94), encoded by lrr:N134_01940.
- NADP + Glycerol-3-phosphate <-> NADPH + H+ + Glycerone-phosphate in the cytosol. Glycerol-3-Phosphate Dehydrogenase (Nad(P)+)-(Nadp) (EC 1.1.1.94), encoded by lrr:N134_01940.
- Glycerol-3-phosphate + CDP-diacylglycerol <-> CMP + H+ + Phosphatidylglycerophosphate in the cytosol. CDPdiacylglycerol:sn-glycerol-3-phosphate 3-phosphatidyltransferase (EC 2.7.8.5), encoded by lre:Lreu_0521.
- Phosphatidylglycerophosphate + H2O <-> Phosphate + Phosphatidylglycerol in the cytosol. Phosphatidylglycerophosphate phosphohydrolase (EC 3.1.3.27), encoded by spm:spyM18_1902 or acl:ACL_0288.
- 2 Phosphatidylglycerol <-> Cardiolipin + Glycerol in the cytosol. cardiolipin synthase (EC 2.7.8.-), encoded by anr:Ana3638_18280 or lre:Lreu_1793 or lor:AYI71_05180.
- Glycerophosphocholine + H2O -> Choline + H+ + Glycerol-3-phosphate in the cytosol. Sn-Glycero-3-Phosphocholine Glycerophosphohydrolase (EC 3.1.4.2, 3.1.4.46), encoded by lrr:N134_00365.
- ps_BS + H+ <-> Phosphatidylethanolamine + CO2 in the cytosol. Phsophatidyl-L-serine carboxy-lyase (EC 4.1.1.65), encoded by tpar:AV541_04870.
- CTP + 1,2-diacyl-sn-glycerol 3-phosphate <-> CDP-diacylglycerol + PPi in the cytosol. CTP:phosphatidate cytidyltransferase (EC 2.7.7.41), encoded by lrt:LRI_1219.
- 8 NADPH + 8 H+ + 2,3-Bis-O-(geranylgeranyl)glycerol 1-phosphate -> 8 NADP + (2S)-2,3-bis{[(3R,7R,11R)-3,7,11,15-tetramethylhexadecyl]oxy}propyl phosphate in the cytosol. 2,3-bis-(O-phytany)l-sn-glycerol 1-phosphate:NADP+ oxidoreductase, no gene assigned.
- A + (2S)-2,3-bis{[(3R,7R,11R)-3,7,11,15-tetramethylhexadecyl]oxy}propyl phosphate <-> 2,3-Bis-O-(geranylgeranyl)glycerol 1-phosphate + AH2 in the cytosol. 2,3-bis-(O-phytanyl)-sn-glycerol 1-phosphate:acceptor oxidoreductase (EC 1.3.99.34), no gene assigned.

Subsystem: Glycerophospholipid metabolism